One subsystem of AGORA 1.03 Clostridium sp. SY8519, a genome-scale metabolic model of Clostridium sp. SY8519: 15 reactions and 26 genes.

reaction | equation | compartment | EC | gene rule | PMID
acetylornithine transaminase | N(2)-acetyl-L-ornithine + 2-Oxoglutarate <=> 2-acetamido-5-oxopentanoate + L-glutamate(1-) | cytosol | 2.6.1.11 | 1042156.7.peg.2279 | -
glutamate 5-kinase | ATP + L-glutamate(1-) => ADP + L-Glutamate 5-phosphate | cytosol | 2.7.2.11 | 1042156.7.peg.2441 | -
Glutamate-5-semialdehyde dehydrogenase, reversible | L-Glutamate 5-phosphate + H+ + NADPH <=> L-Glutamate 5-semialdehyde + NADP+ + phosphate | cytosol | - | 1042156.7.peg.290 | -
ornithine transacetylase | N(2)-acetyl-L-ornithine + L-glutamate(1-) <=> N-acetyl-L-glutamate(2-) + Ornithine | cytosol | 2.3.1.35 | 1042156.7.peg.2277 or 1042156.7.peg.407 or 1042156.7.peg.416 | -
acetylglutamate kinase | N-acetyl-L-glutamate(2-) + ATP => N-acetyl-L-gamma-glutamyl phosphate(3-) + ADP | cytosol | 2.7.2.8 | 1042156.7.peg.2278 | -
ornithine cyclodeaminase | Ornithine => Ammonium + L-proline | cytosol | 4.3.1.12 | 1042156.7.peg.2605 | -
L-ProlineNADP+ 5-oxidoreductase | NADP+ + L-proline <=> 1-Pyrroline-5-carboxylate + 2 H+ + NADPH | cytosol | - | 1042156.7.peg.557 | -
L-ProlineNAD+ 5-Oxidoreductase | NAD+ + L-proline => 1-Pyrroline-5-carboxylate + 2 H+ + NADH | cytosol | 1.5.1.2, 1.5.99.8 | 1042156.7.peg.557 | -
arginine decarboxylase | L-argininium(1+) + H+ => agmatinium(2+) + CO2 | cytosol | 4.1.1.19 | 1042156.7.peg.1203 | -
Carbamate kinase | ATP + CO2 + Ammonium => ADP + Carbamoyl phosphate + 2 H+ | cytosol | - | 1042156.7.peg.405 or 1042156.7.peg.1403 | -
N-acetylornithine carbamoyltransferase | N(2)-acetyl-L-ornithine + Carbamoyl phosphate => N-Acetyl-L-citrulline + phosphate | cytosol | - | 1042156.7.peg.406 or 1042156.7.peg.795 | -
L-Erythro-4-Hydroxyglutamate:2-Oxoglutarate Aminotransferase | 2-Oxoglutarate + erythro-4-hydroxy-L-glutamate(1-) => 4-hydroxy-2-oxoglutarate(2-) + L-glutamate(1-) | cytosol | 2.6.1.23 | 1042156.7.peg.674 or 1042156.7.peg.2096 or 1042156.7.peg.932 | -
5-Methylthioribose-1-Phosphate Isomerase | 5-Methylthio-5-deoxy-D-ribose 1-phosphate <=> 5-Methylthio-5-deoxy-D-ribulose 1-phosphate | cytosol | 5.3.1.23 | 1042156.7.peg.1749 | -
N-Carbamoylputrescine amidase | H2O + 2 H+ + N-Carbamoylputrescine => CO2 + Ammonium + Putrescine | cytosol | - | 1042156.7.peg.141 | -
urease | H2O + 2 H+ + Urea => CO2 + 2 Ammonium | cytosol | 3.5.1.5 | (1042156.7.peg.2681 and 1042156.7.peg.2683 and 1042156.7.peg.2682 and 1042156.7.peg.2684) or (1042156.7.peg.2687 and 1042156.7.peg.2688 and 1042156.7.peg.2686) | -

Subsystem: Arginine and proline metabolism